658665.0 (lanl/friendlyNets): Pyruvate metabolism
Organism: Dorea sp. D27
8 reactions and 17 genes.
The model file names no subsystems; reactions are grouped by the subsystem or pathway that their identifiers have in BiGG, VMH, KEGG or MetaCyc, so a group may be only a fragment of its pathway.

reaction | equation | compartment | EC | gene rule | PMID
rxn00146_c0: (R)-Lactate:ferricytochrome-c 2-oxidoreductase | 2 Cytochrome c3+ + D-Lactate <-> 2 Cytochrome c2+ + Pyruvate + 2 H+ | cytosol | 1.1.2.4 | WP_049730282.1 | -
rxn00145_c0: (S)-Lactate:ferricytochrome-c 2-oxidoreductase | 2 Cytochrome c3+ + L-Lactate <-> Pyruvate + 2 H+ + 2 Cytochrome c2+ | cytosol | 1.1.2.3 | WP_049729669.1 | -
rxn00151_c0: ATP:pyruvate,phosphate phosphotransferase | ATP + Phosphate + Pyruvate -> PPi + AMP + Phosphoenolpyruvate + 2 H+ | cytosol | 2.7.9.1 | WP_049730157.1 | -
rxn00162_c0: oxaloacetate carboxy-lyase (pyruvate-forming) | Oxaloacetate + H+ -> CO2 + Pyruvate | cytosol | 1.1.1.38, 1.1.1.40, 4.1.1.112 | WP_049727897.1 or WP_049727898.1 | -
rxn00227_c0: Acetyl phosphate phosphohydrolase | H2O + Acetylphosphate -> Phosphate + Acetate + H+ | cytosol | 3.6.1.7 | WP_049728270.1 | -
rxn00161_c0: (S)-Malate:NADP+ oxidoreductase(oxaloacetate-decarboxylating) | NADP + L-Malate -> NADPH + CO2 + Pyruvate | cytosol | 1.1.1.40 | WP_084002903.1 or WP_049729069.1 | -
rxn00157_c0: Acetyl-CoA:formate C-acetyltransferase | Acetyl-CoA + Formate -> CoA + Pyruvate | cytosol | 2.3.1.54 | WP_049729800.1 or WP_049729799.1 or WP_049729084.1 or WP_049729738.1 or WP_049728893.1 or WP_049728269.1 or WP_049727563.1 | -
rxn01834_c0: (R)-S-Lactoylglutathione methylglyoxal-lyase (isomerizing) | (R)-S-Lactoylglutathione <-> GSH + 2-Oxopropanal | cytosol | 4.4.1.5 | WP_049730015.1 or WP_049727798.1 | -

Genes: WP_049730282.1, WP_049727897.1, WP_049727898.1, WP_049729669.1, WP_049730157.1, WP_049728270.1, WP_084002903.1, WP_049729069.1, WP_049729800.1, WP_049729799.1, WP_049729084.1, WP_049729738.1, WP_049728893.1, WP_049728269.1, WP_049727563.1, WP_049730015.1, WP_049727798.1